Exchange and demand reactions in Halanaerobium praevalens DSM 2228
Subsystem of KBase model GCF_000165465.1, a genome-scale metabolic model of Halanaerobium praevalens DSM 2228. It holds 94 reactions.

Boundary reactions, extracellular space, leaves the system: Gly-Gln; ARSENOBETAINE; Amylotriose; BET; Gly-Cys; D-Alanine; D-Mannitol; L-methionine R-oxide; Acetoacetate; Gly-Met; Taurine; Maltohexaose; gly-asp-L; Vitamin B12; N-Acetyl-D-glucosamine; CELB; L-Alanine; Butyro-betaine; Fumarate; Butyrate; Gly-Phe; Ornithine; Thyminose; Glycerol-3-phosphate; D-Methionine; Sorbitol; Hg2+; Sucrose; Maltose; Ala-His; Uracil; Ursin; Cys-Gly; L-Glutamine; Ala-Gln; Cd2+; BIOT; Cbl; L-alanylglycine; Ala-Leu; L-Methionine S-oxide; L-Glutamate; GLUM; L-Arabinose; Pb; L-Methionine; CO2; Succinate; Vitamin B12r; L-Arginine; Gly-Tyr; Riboflavin; (R)-3-Hydroxybutanoate; ala-L-asp-L; Gly-Leu; ala-L-glu-L; Ferrichrome; gly-glu-L; met-L-ala-L; L-Tryptophan; Aminoethanol; D-Ribose; gly-pro-L; TRHL; L-Proline; Glycine; Salicin; Dulcose; D-Mannose; HYXN; ala-L-Thr-L; crotonobetaine; gly-asn-L; D-Fructose.

Boundary reactions, extracellular space, both ways: Fe2+; Ca2+; O2; H+; Sulfate; Mn2+; Cl-; fe3; K+; Co2+; Phosphate; Cu2+; Zn2+; Mg; D-Glucose; NH3; Na+; H2O.

Boundary reactions, cytosol, leaves the system: Biomass; glycogen(n-1).